Mergem of draft translated to metanetx (mergem v1.1.0) (natJimenez/eukaryo_methods): Bifidobacterium shunt
Organism: an organism or community that the file does not name
11 reactions and 124 genes.
The model file names no subsystems; reactions are grouped by the subsystem or pathway that their identifiers have in BiGG, VMH, KEGG or MetaCyc, so a group may be only a fragment of its pathway.

reaction | equation | compartment | EC | gene rule | PMID
MNXR152016: transketolase | D-glyceraldehyde 3-phosphate + D-sedoheptulose 7-phosphate ⇌ D-ribose 5-phosphate + D-xylulose 5-phosphate | cytosol | - | gp_EGW__ZERO____ZERO____SEVEN____ZERO____SIX______FOUR____SIX______ONE__ or gp_EGV__NINE____TWO____ZERO____SEVEN____SIX______FOUR____SIX______ONE__ or gp_EGV__NINE____THREE____SEVEN____NINE____FIVE______FOUR____SIX______ONE__ | -
MNXR104083: ribulose-phosphate 3-epimerase | D-ribulose 5-phosphate ⇌ D-xylulose 5-phosphate | cytosol | - | gp_EGV__NINE____ONE____NINE____FOUR____FOUR______FOUR____SIX______ONE__ | -
MNXR146354: ribose-5-phosphate isomerase A | D-ribose 5-phosphate ⇌ D-ribulose 5-phosphate | cytosol | - | gp_EGW__ONE____TWO____ZERO____ZERO____ONE______FOUR____SIX______ONE__ or gp_EGW__ZERO____THREE____SIX____FIVE____SEVEN______FOUR____SIX______ONE__ | -
MNXR97932: enolase | 2-phospho-D-glycerate ⇌ phosphoenolpyruvate + H2O | cytosol | - | gp_EGW__ZERO____SEVEN____NINE____NINE____SIX______FOUR____SIX______ONE__ or gp_EGW__ONE____THREE____SIX____THREE____FOUR______FOUR____SIX______ONE__ or gp_EGV__NINE____NINE____FIVE____FIVE____ZERO______FOUR____SIX______ONE__ or gp_EGV__NINE____SIX____SEVEN____ONE____ZERO______FOUR____SIX______ONE__ or gp_EGW__ONE____THREE____SIX____THREE____THREE______FOUR____SIX______ONE__ or gp_EGW__ZERO____FIVE____ZERO____FIVE____SIX______FOUR____SIX______ONE__ or gp_EGW__ZERO____ONE____EIGHT____SEVEN____THREE______FOUR____SIX______ONE__ or gp_EGV__NINE____TWO____NINE____SIX____NINE______FOUR____SIX______ONE__ or gp_EGV__NINE____EIGHT____ONE____FIVE____FOUR______FOUR____SIX______ONE__ or gp_EGV__NINE____THREE____ZERO____TWO____THREE______FOUR____SIX______ONE__ or gp_EGV__NINE____TWO____ZERO____TWO____THREE______FOUR____SIX______ONE__ or gp_EGV__NINE____NINE____FIVE____FIVE____ONE______FOUR____SIX______ONE__ or gp_EGW__ONE____THREE____SIX____THREE____TWO______FOUR____SIX______ONE__ or gp_EGV__NINE____SIX____FOUR____FOUR____NINE______FOUR____SIX______ONE__ or gp_EGW__ZERO____ONE____SEVEN____ONE____ZERO______FOUR____SIX______ONE__ or gp_EGW__ONE____FIVE____ZERO____SIX____FIVE______FOUR____SIX______ONE__ or gp_EGV__NINE____EIGHT____FIVE____FOUR____EIGHT______FOUR____SIX______ONE__ or gp_EGV__NINE____THREE____NINE____FOUR____THREE______FOUR____SIX______ONE__ | -
MNXR103371: pyruvate kinase | H+ + phosphoenolpyruvate + ADP → pyruvate + ATP | cytosol | - | gp_EGV__NINE____EIGHT____ZERO____SEVEN____SEVEN______FOUR____SIX______ONE__ or gp_EGW__ZERO____NINE____EIGHT____ONE____FOUR______FOUR____SIX______ONE__ or gp_EGW__ONE____FIVE____ONE____TWO____FIVE______FOUR____SIX______ONE__ or gp_EGV__NINE____ONE____NINE____THREE____EIGHT______FOUR____SIX______ONE__ or gp_EGV__NINE____FOUR____SIX____NINE____EIGHT______FOUR____SIX______ONE__ or gp_EGW__ZERO____FOUR____FIVE____TWO____FIVE______FOUR____SIX______ONE__ or gp_EGW__ZERO____FOUR____SEVEN____THREE____TWO______FOUR____SIX______ONE__ | -
MNXR101040: L-lactate dehydrogenase | (S)-lactate + NAD+ ⇌ pyruvate + NADH + H+ | cytosol | - | gp_EGV__NINE____ONE____EIGHT____ONE____FOUR______FOUR____SIX______ONE__ or gp_EGW__ZERO____THREE____SEVEN____SIX____ONE______FOUR____SIX______ONE__ or gp_EGW__ZERO____TWO____NINE____FOUR____FOUR______FOUR____SIX______ONE__ or gp_EGW__ZERO____ZERO____THREE____EIGHT____TWO______FOUR____SIX______ONE__ or gp_EGW__ZERO____ZERO____THREE____EIGHT____THREE______FOUR____SIX______ONE__ or gp_EGW__ZERO____ZERO____FIVE____SIX____SEVEN______FOUR____SIX______ONE__ or gp_EGW__ZERO____SIX____ZERO____ZERO____FIVE______FOUR____SIX______ONE__ or gp_EGW__ZERO____THREE____TWO____ONE____FOUR______FOUR____SIX______ONE__ or gp_EGV__NINE____FOUR____TWO____THREE____NINE______FOUR____SIX______ONE__ or gp_EGW__ZERO____SIX____ZERO____ZERO____FOUR______FOUR____SIX______ONE__ | -
MNXR102547: phosphoglycerate mutase | 2-phospho-D-glycerate ⇌ 3-phospho-D-glycerate | cytosol | - | gp_EGV__NINE____THREE____FOUR____SEVEN____FOUR______FOUR____SIX______ONE__ or gp_EGW__ZERO____EIGHT____SIX____ONE____NINE______FOUR____SIX______ONE__ or gp_EGV__NINE____NINE____TWO____EIGHT____TWO______FOUR____SIX______ONE__ or gp_EGV__NINE____EIGHT____FOUR____ZERO____FOUR______FOUR____SIX______ONE__ or gp_EGW__ONE____FOUR____ZERO____FIVE____FOUR______FOUR____SIX______ONE__ | -
MNXR102538~: phosphoglycerate kinase | 3-phospho-D-glycerate + ATP ⇌ 3-phospho-D-glyceroyl-phosphate + ADP | cytosol | - | gp_EGW__ZERO____THREE____SEVEN____NINE____THREE______FOUR____SIX______ONE__ or gp_EGW__ZERO____ZERO____THREE____ONE____TWO______FOUR____SIX______ONE__ or gp_EGW__ZERO____SEVEN____SIX____NINE____THREE______FOUR____SIX______ONE__ or gp_EGW__ZERO____FIVE____EIGHT____THREE____THREE______FOUR____SIX______ONE__ or gp_EGW__ZERO____THREE____SEVEN____NINE____TWO______FOUR____SIX______ONE__ | -
MNXR100040~: glyceraldehyde-3-phosphate dehydrogenase | D-glyceraldehyde 3-phosphate + phosphate + NAD+ ⇌ H+ + 3-phospho-D-glyceroyl-phosphate + NADH | cytosol | - | gp_EGW__ZERO____ONE____FIVE____ZERO____THREE______FOUR____SIX______ONE__ or gp_EGW__ZERO____EIGHT____FIVE____FOUR____FOUR______FOUR____SIX______ONE__ or gp_EGV__NINE____FIVE____NINE____SEVEN____THREE______FOUR____SIX______ONE__ or gp_EGV__NINE____EIGHT____TWO____ONE____SIX______FOUR____SIX______ONE__ or gp_EGV__NINE____EIGHT____FIVE____TWO____FOUR______FOUR____SIX______ONE__ or gp_EGV__NINE____TWO____ONE____NINE____SIX______FOUR____SIX______ONE__ or gp_EGV__NINE____SIX____SEVEN____ONE____SEVEN______FOUR____SIX______ONE__ or gp_EGW__ONE____ZERO____TWO____ZERO____FIVE______FOUR____SIX______ONE__ or gp_EGW__ZERO____ZERO____THREE____ONE____ONE______FOUR____SIX______ONE__ or gp_EGV__NINE____FIVE____TWO____FOUR____ONE______FOUR____SIX______ONE__ or gp_EGV__NINE____SEVEN____FIVE____SEVEN____ZERO______FOUR____SIX______ONE__ or gp_EGW__ONE____THREE____TWO____EIGHT____FOUR______FOUR____SIX______ONE__ or gp_EGW__ZERO____NINE____SEVEN____SEVEN____ONE______FOUR____SIX______ONE__ or gp_EGW__ONE____ZERO____TWO____SIX____SIX______FOUR____SIX______ONE__ or gp_EGV__NINE____EIGHT____TWO____ONE____SEVEN______FOUR____SIX______ONE__ or gp_EGW__ZERO____ZERO____FIVE____ZERO____THREE______FOUR____SIX______ONE__ or gp_EGW__ZERO____THREE____EIGHT____THREE____THREE______FOUR____SIX______ONE__ or gp_EGV__NINE____ONE____SEVEN____ZERO____SIX______FOUR____SIX______ONE__ or gp_EGW__ONE____ZERO____SEVEN____NINE____FIVE______FOUR____SIX______ONE__ or gp_EGW__ZERO____THREE____FIVE____SIX____FIVE______FOUR____SIX______ONE__ or gp_EGW__ONE____THREE____EIGHT____ZERO____FOUR______FOUR____SIX______ONE__ or gp_EGV__NINE____SEVEN____FIVE____SIX____NINE______FOUR____SIX______ONE__ or gp_EGW__ZERO____SEVEN____SEVEN____TWO____ONE______FOUR____SIX______ONE__ or gp_EGV__NINE____ONE____SEVEN____ZERO____ONE______FOUR____SIX______ONE__ or gp_EGV__NINE____THREE____ZERO____NINE____NINE______FOUR____SIX______ONE__ or gp_EGW__ZERO____SEVEN____ONE____EIGHT____ZERO______FOUR____SIX______ONE__ or gp_EGW__ZERO____NINE____SIX____SEVEN____FIVE______FOUR____SIX______ONE__ or gp_EGW__ZERO____ONE____FOUR____ONE____EIGHT______FOUR____SIX______ONE__ or gp_EGV__NINE____THREE____FIVE____TWO____EIGHT______FOUR____SIX______ONE__ or gp_EGV__NINE____THREE____FIVE____TWO____SIX______FOUR____SIX______ONE__ or gp_EGV__NINE____NINE____SIX____THREE____EIGHT______FOUR____SIX______ONE__ or gp_EGW__ZERO____SEVEN____SEVEN____THREE____SEVEN______FOUR____SIX______ONE__ or gp_EGV__NINE____ONE____EIGHT____NINE____SIX______FOUR____SIX______ONE__ or gp_EGW__ONE____THREE____THREE____FIVE____FIVE______FOUR____SIX______ONE__ or gp_EGW__ONE____ZERO____ZERO____EIGHT____SEVEN______FOUR____SIX______ONE__ or gp_EGW__ZERO____ZERO____ONE____FIVE____NINE______FOUR____SIX______ONE__ or gp_EGV__NINE____FOUR____SIX____EIGHT____NINE______FOUR____SIX______ONE__ or gp_EGW__ZERO____FOUR____THREE____FOUR____SEVEN______FOUR____SIX______ONE__ or gp_EGV__NINE____TWO____SIX____ONE____THREE______FOUR____SIX______ONE__ or gp_EGV__NINE____ONE____SEVEN____ZERO____SEVEN______FOUR____SIX______ONE__ or gp_EGV__NINE____NINE____SIX____SEVEN____EIGHT______FOUR____SIX______ONE__ or gp_EGV__NINE____FOUR____FIVE____TWO____THREE______FOUR____SIX______ONE__ or gp_EGV__NINE____ONE____SEVEN____ZERO____ZERO______FOUR____SIX______ONE__ or gp_EGW__ZERO____NINE____SEVEN____SEVEN____ZERO______FOUR____SIX______ONE__ or gp_EGW__ZERO____ONE____FIVE____SIX____FIVE______FOUR____SIX______ONE__ or gp_EGW__ONE____TWO____FOUR____SEVEN____NINE______FOUR____SIX______ONE__ or gp_EGW__ZERO____THREE____EIGHT____NINE____SEVEN______FOUR____SIX______ONE__ or gp_EGW__ONE____ZERO____TWO____ZERO____EIGHT______FOUR____SIX______ONE__ or gp_EGV__NINE____ONE____EIGHT____NINE____FIVE______FOUR____SIX______ONE__ or gp_EGW__ZERO____EIGHT____EIGHT____FOUR____FIVE______FOUR____SIX______ONE__ or gp_EGV__NINE____SIX____ZERO____SEVEN____THREE______FOUR____SIX______ONE__ or gp_EGV__NINE____SIX____SEVEN____NINE____TWO______FOUR____SIX______ONE__ or gp_EGW__ZERO____ZERO____SEVEN____TWO____ZERO______FOUR____SIX______ONE__ or gp_EGV__NINE____SIX____NINE____NINE____FIVE______FOUR____SIX______ONE__ or gp_EGW__ZERO____FOUR____ONE____FOUR____SEVEN______FOUR____SIX______ONE__ or gp_EGW__ZERO____THREE____SEVEN____ZERO____NINE______FOUR____SIX______ONE__ or gp_EGV__NINE____EIGHT____THREE____EIGHT____ONE______FOUR____SIX______ONE__ or gp_EGV__NINE____EIGHT____THREE____SEVEN____NINE______FOUR____SIX______ONE__ or gp_EGV__NINE____THREE____FIVE____TWO____SEVEN______FOUR____SIX______ONE__ or gp_EGW__ZERO____NINE____SEVEN____EIGHT____THREE______FOUR____SIX______ONE__ or gp_EGV__NINE____THREE____SIX____FOUR____THREE______FOUR____SIX______ONE__ or gp_EGW__ZERO____ONE____EIGHT____ONE____FIVE______FOUR____SIX______ONE__ or gp_EGV__NINE____FOUR____FIVE____TWO____TWO______FOUR____SIX______ONE__ or gp_EGV__NINE____THREE____SIX____FIVE____NINE______FOUR____SIX______ONE__ | -
MNXR100612: glucokinase | D-glucopyranose + ATP → D-glucopyranose 6-phosphate + ADP + H+ | cytosol | - | gp_EGV__NINE____THREE____SEVEN____EIGHT____FOUR______FOUR____SIX______ONE__ or gp_EGV__NINE____FIVE____EIGHT____SIX____TWO______FOUR____SIX______ONE__ or gp_EGW__ZERO____EIGHT____SIX____TWO____SIX______FOUR____SIX______ONE__ or gp_EGV__NINE____THREE____SEVEN____EIGHT____THREE______FOUR____SIX______ONE__ or gp_EGV__NINE____SIX____THREE____FOUR____ZERO______FOUR____SIX______ONE__ or gp_EGW__ZERO____TWO____FOUR____TWO____ZERO______FOUR____SIX______ONE__ or gp_EGV__NINE____SIX____FOUR____EIGHT____NINE______FOUR____SIX______ONE__ | -
MNXR112107: transaldolase | D-sedoheptulose 7-phosphate + D-glyceraldehyde 3-phosphate ⇌ β-D-fructofuranose 6-phosphate + D-erythrose 4-phosphate | cytosol | - | gp_EGW__ZERO____FIVE____FIVE____FOUR____THREE______FOUR____SIX______ONE__ or gp_EGW__ONE____TWO____EIGHT____EIGHT____TWO______FOUR____SIX______ONE__ | -